One subsystem of AGORA2 Acinetobacter junii CIP 107470, a genome-scale metabolic model of Acinetobacter junii CIP 107470, version 2.01: 3 reactions and 8 genes.

1. Superoxide Dismutase, EC 1.15.1.1
   2 H+ + 2 superoxide → Hydrogen peroxide + O2  (cytosol)
   Genes: F953_RS14860 or F953_RS09495 or WP_004915251.1

2. hydrogen peroxide reductase (thioredoxin), EC 1.11.1.7
   Hydrogen peroxide + Reduced thioredoxin → 2 H2O + Oxidized thioredoxin  (cytosol)
   Genes: F953_RS01070 or F953_RS00415

3. Hydrogen-Peroxide:Hydrogen-Peroxide Oxidoreductase Ec:1.11.1.6
   2 Hydrogen peroxide → 2 H2O + O2  (cytosol)
   Genes: (F953_RS16345 or WP_004916640.1 or F953_RS08415) or (F953_RS16345 or WP_004916640.1 or F953_RS08415)

Genes: F953_RS14860, F953_RS09495, WP_004915251.1, F953_RS01070, F953_RS00415, F953_RS16345, WP_004916640.1, F953_RS08415

Subsystem: ROS detoxification